Porphyrin and chlorophyll metabolism in secondary endosymbiont of Ctenarytaina eucalypti
Subsystem of KBase model GCF_000287335.1, a genome-scale metabolic model of secondary endosymbiont of Ctenarytaina eucalypti. It holds 17 reactions and 6 genes.
The model file names no subsystems; reactions are grouped by the subsystem or pathway that their identifiers have in BiGG, VMH, KEGG or MetaCyc, so a group may be only a fragment of its pathway.

1. Uroporphyrinogen I carboxy-lyase, EC 4.1.1.37
   4 H+ + UroporphyrinogenI ⇌ 4 CO2 + CoproporphyrinogenI  (cytosol)
   Genes: A359_RS03725

2. L-Glutamate:tRNA(Glu) ligase (AMP-forming), EC 6.1.1.17, 6.1.1.24
   ATP + L-Glutamate + tRNA-Glu → PPi + AMP + H+ + L-Glutamyl-tRNA-Glu  (cytosol)
   Genes: A359_RS03435

3. 5-aminolevulinate hydro-lyase (adding 5-aminolevulinate and cyclizing; porphobilinogen-forming), EC 4.2.1.24
   2 5-Aminolevulinate → 2 H2O + H+ + Porphobilinogen  (cytosol)
   Genes: A359_RS01400

4. porphobilinogen:(4-[2-carboxyethyl]-3-[carboxymethyl]pyrrol-2-yl)methyltransferase (hydrolysing), EC 2.5.1.61, 4.3.1.8
   H2O + 4 Porphobilinogen → 4 NH3 + Hydroxymethylbilane  (cytosol)
   Genes: A359_RS01705

5. Hydroxymethylbilane hydro-lyase(cyclizing), EC 4.2.1.75
   Hydroxymethylbilane ⇌ H2O + UroporphyrinogenIII  (cytosol)
   Genes: A359_RS01700

6. Uroporphyrinogen-III carboxy-lyase, EC 4.1.1.37
   4 H+ + UroporphyrinogenIII ⇌ 4 CO2 + CoproporphyrinogenIII  (cytosol)
   Genes: A359_RS03725

7. S-Adenosyl-L-methionine:uroporphyrin-III C-methyltransferase, EC 4.99.1.4
   2 H+ + Siroheme ⇌ Sirohydrochlorin + Fe2+  (cytosol)
   Genes: A359_RS00620

8. protoheme ferro-lyase (protoporphyrin-forming), EC 4.99.1.1
   Protoporphyrin + Fe2+ → Heme + 2 H+  (cytosol)

9. Fe(II):oxygen oxidoreductase, EC 1.16.3.1
   2 H2O + 4 fe3 → O2 + 4 H+ + 4 Fe2+  (cytosol)

10. Nicotinate-nucleotide:dimethylbenzimidazole phospho-D-ribosyltransferase, EC 2.4.2.21
   Nicotinate ribonucleotide + Dimethylbenzimidazole → H+ + Niacin + alpha-Ribazole 5'-phosphate  (cytosol)

11. alpha-ribazole 5-phosphate phosphatase, EC 3.1.3.73
   H2O + alpha-Ribazole 5'-phosphate → Phosphate + alpha-Ribazole  (cytosol)

12. Adenosylcobalamin 5'-phosphate synthase, EC 2.7.8.26
   alpha-Ribazole + Adenosylcobinamide-GDP → H+ + GMP + Calomide  (cytosol)

13. Protoporphyrinogen-IX:oxygen oxidoreductase, EC 1.3.3.4
   6 H2O + 2 Protoporphyrin → 3 O2 + 2 ProtoporphyrinogenIX  (cytosol)

14. S-Adenosyl-L-methionine:uroporphyrin-III C-methyltransferase, EC 1.3.1.76
   NAD + Precorrin 2 → NADH + 2 H+ + Sirohydrochlorin  (cytosol)

15. ATP:cobinamide Cobeta-adenosyltransferase, EC 2.5.1.17
   ATP + H+ + Cobinamide → Triphosphate + Adenosyl cobinamide  (cytosol)

16. rxn04413, EC 2.7.1.156
   GTP + Adenosyl cobinamide → GDP + H+ + Adenosyl cobinamide phosphate  (cytosol)

17. Adenosyl cobinamide phosphate guanyltransferase, EC 2.7.7.62
   GTP + Adenosyl cobinamide phosphate → PPi + H+ + Adenosylcobinamide-GDP  (cytosol)